AGORA2 Escherichia coli KTE161: Primary amine metabolism
Organism: Escherichia coli KTE161
3 reactions and 3 genes.

reaction | equation | compartment | EC | gene rule | PMID
Octopamine hydro-lyase (deaminating) | p-Hydroxyphenylethanolamine <=> (4-hydroxyphenyl)acetaldehyde + Ammonium | cytosol | - | A31G_RS01605 or WP_001573487.1 | -
NADH:trimethylamine-N-oxide oxidoreductase, irreversible | FAD + H2O + trimethylamine => FADH2 + H+ + Trimethylamine N-oxide | cytosol | - | A31G_RS07900 | -
NADH:trimethylamine-N-oxide oxidorductase, irreversible | 2 H+ + NADH + Trimethylamine N-oxide => H2O + NAD+ + trimethylamine | cytosol | - | A31G_RS07900 | -